Exchange/demand reaction in Shigella dysenteriae 225 75
Subsystem of AGORA2 Shigella dysenteriae 225 75, a genome-scale metabolic model of Shigella dysenteriae 225 75, version 2.01. It holds 514 reactions and 98 genes.

reaction | equation | compartment | EC | gene rule | PMID
Demand for ATP, Cytosolic | ATP + H2O -> ADP + H+ + phosphate | cytosol | - | - | -
DNA replication | -> DNA replication | cytosol | - | BD80_RS06665 and unknown gene and BD80_RS19040 and unknown gene and BD80_RS12450 and unknown gene and BD80_RS03260 and BD80_RS09275 and BD80_RS18510 and unknown gene and BD80_RS02215 and BD80_RS04020 and unknown gene and BD80_RS00820 and BD80_RS06805 and BD80_RS14715 and BD80_RS02225 and BD80_RS10165 and BD80_RS20020 and unknown genes and BD80_RS06630 and unknown gene | -
Protein biosynthesis | -> Protein biosynthesis | cytosol | - | BD80_RS05065 and BD80_RS13265 and BD80_RS0121730 and BD80_RS05040 and BD80_RS0126105 and BD80_RS12400 and BD80_RS13270 and unknown gene and BD80_RS05410 and BD80_RS05865 and BD80_RS21395 and BD80_RS18500 and BD80_RS05055 and BD80_RS04120 and BD80_RS05045 and BD80_RS13250 and unknown gene and BD80_RS20690 and BD80_RS05130 and unknown gene and BD80_RS21400 and BD80_RS09315 and BD80_RS07370 and (BD80_RS0121990 or BD80_RS04015) and BD80_RS05075 and BD80_RS05060 and BD80_RS05140 and BD80_RS01710 and BD80_RS01965 and BD80_RS06110 and BD80_RS05100 and BD80_RS07980 and BD80_RS04125 and BD80_RS05050 and BD80_RS05415 and BD80_RS04115 and BD80_RS05185 and BD80_RS05120 and BD80_RS01960 and unknown gene and BD80_RS11920 and BD80_RS20095 and BD80_RS10580 and BD80_RS02500 and BD80_RS05095 and BD80_RS13255 and BD80_RS05110 and BD80_RS16035 and BD80_RS05520 and BD80_RS08725 and BD80_RS05035 and BD80_RS05080 and BD80_RS13725 and BD80_RS05105 and unknown gene and BD80_RS05155 and BD80_RS05085 and BD80_RS06800 and BD80_RS07965 and BD80_RS06115 and BD80_RS01970 and BD80_RS19740 and BD80_RS05070 and BD80_RS05010 and BD80_RS02495 and BD80_RS13260 and BD80_RS05125 and (BD80_RS0126100 or BD80_RS0121985) and BD80_RS04805 and BD80_RS05015 and BD80_RS05115 and BD80_RS0126095 and BD80_RS10790 and BD80_RS20000 and BD80_RS05145 and BD80_RS16165 and BD80_RS05090 | -
RNA transcription | -> RNA transcription | cytosol | - | unknown gene and BD80_RS06810 and unknown gene and BD80_RS05150 and unknown gene and BD80_RS09725 and BD80_RS04135 and BD80_RS07975 and BD80_RS06755 and BD80_RS04130 and BD80_RS05500 and BD80_RS08485 and unknown gene | -
Boundary reactions, cytosol, leaves the system: 4-Hydroxy-benzyl alcohol; 5-deoxyribose; S-Adenosyl-4-methylthio-2-oxobutanoate; Hydroquinone; Sodium; Biotin; 5-Deoxyadenosine; [ThiS protein].
Boundary reactions, cytosol, both ways: 4,5-dihydroxy-2,3-pentanedione; Produced biomass; Sulfur; Thiocarboxy-[ThiS protein].
Boundary reactions, extracellular space, both ways: 1-hydroxy S-ibuprofen; 1-hydroxy S-ibuprofen-glucuronide; 1-OH-midazolam-glucuronide; 1-OH-midazolam; 2-Dehydro-3-deoxy-D-gluconate; 2-Demethylmenaquinone 8; 2-hydroxy-atorvastatin-acid / ortho-hydroxy-atorvastatin acid; 2-hydroxy-atorvastatin-acyl-glucuronide; 2-hydroxy-atorvastatin-lactone / ortho-hydroxy-atorvastatin lactone; 2-hydroxy-atorvastatin-lactone-glucuronide; 2-hydroxy-S-ibuprofen; 2-hydroxy S-ibuprofen-glucuronide; 2-Hydroxycarbamazepine; 2-Hydroxy Carbamazepine Glucuronide; 2-Hydroxymetronidazole; 2-Hydroxymetronidazole Glucuronide; (3,4-dihydroxyphenyl)acetate; L-dopa; 3-hydroxy S-ibuprofen; 3-hydroxy S-ibuprofen-glucuronide; 3-Hydroxyphenylacetate; 3-methoxy-acetaminophen; 3-Hydroxycarbamazepine; 3-Hydroxy Carbamazepine Glucuronide; 3-Hydroxydesloratadine; 3-Hydroxydesloratadine Glucuronide; 3-Hydroxy N-Desethylamiodarone (3-Hydroxy_MDEA) (M8); 3-Hydroxy N-Desethylamiodarone Glucuronide (3-Hydroxy_MDEA_Glc) (M15); 3-Hydroxymorphinan; 3-Hydroxymorphinan O-Glucuronide; 4-Aminobutanoate; 4-Dehydroxytempol; 4-Dehydroxytempol 1-O-Glucuronide; 4-OH-midazolam-glucuronide; 4-Hydroxydiclofenac; 4-Hydroxydiclofenac Glucuronide; 4-Hydroxybenzyl Ketoprofen; 4-Hydroxybenzyl Ketoprofen Glucuronide; 4-Hydroxy Levamisole (M1); 4-Hydroxy Levamisole Glucuronide; 4-Hydroxymethamphetamine; 4-Hydroxymethamphetamine Glucuronide; 4-Hydroxypropanolol; 4-Hydroxypropranolol Glucuronide; 4-Hydroxytriazolam; 4-Hydroxy Triazolam Glucuronide; 4-Hydroxyvoriconazole; 4-Hydroxyvoriconazole Glucuronide; 4-OH-midazolam; 5-Fluorouracil; 5-Hydroxy-Sulfapyridine; 5-Hydroxy-Sulfapyridine-O-Glucuronide; 5-hydroxy-fluvastatin; 5-hydroxy-fluvastatin-glucuronide; 6-beta-OH-gliclazide; 6-beta-OH-gliclazide-glucuronide; 6-hydroxy-fluvastatin; 6-hydroxy-fluvastatin-glucuronide; 7-Aminoclonazepam; 7-beta-OH-gliclazide; 7-beta-OH-gliclazide-glucuronide; 7-hydroxy-Efavirenz; 7-hydroxy-Efavirenz Glucuronide; 8,14-Dihydroxyefavirenz; 8,14-Dihydroxyefavirenz Glucuronide; 8-hydroxy-Efavirenz; 8-hydroxy-Efavirenz Glucuronide; N-Hydroxylated Phenacetin; N-Hydroxylated Phenacetin Glucuronide; R-6-Hydroxywarfarin; R-6-Hydroxywarfarin Glucuronate; R-7-Hydroxywarfarin; R-7-Hydroxy Warfarin Glucuronate; R-8-Hydroxywarfarin; R-8-Hydroxywarfarin Glucuronate; S-4-Hydroxywarfarin; S-4-Hydroxywarfarin Glucuronate; S-6-Hydroxywarfarin; S-6-Hydroxywarfarin Glucuronate; Acetate; Acetyl 4-Aminobenzoylglycine; Acetyl 4-Aminobenzoylglycine Glucuronide; Acetaldehyde; N-acetyl-D-glucosamine; acetaminophen/ paracetamol; Acetaminophen Glucuronide; Acetaminophen glucuronide; N-acetylneuraminate; Adenosine; Adenosylcobalamin; 2-Oxoglutarate; D-alanine; L-alanine; L-alanyl-L-aspartate; L-alanyl-L-glutamine; L-alanyl-L-glutamate; L-alanylglycine; L-alanyl-L-histidine; L-alanyl-L-leucine; L-alanyl-L-threonine; 4-Hydroxyalprazolam; 4-Hydroxyalprazolam Glucuronide; Alpha-Hydroxyalprazolam; Alpha-Hydroxyalprazolam Glucuronide; Desmethylalfentanil (AM14); Desmethylalfentanil Glucuronide (AM14 Glucuronide); AM1c (cyclosporine); AM1c-glucuronide (cyclosporine); N-(4-Hydroxyphenyl)Propanamide (AM5); N-(4-Hydroxyphenyl)Propanamide Glucuronide (AM5 Glucuronide); Desmethylnoralfentanil (AM6); Desmethylnoralfentanil Glucuronide (AM6 Glucuronide); Amiodarone; Carboxylamiodarone (M12); Carboxylamiodarone Glucuronide (M19); Amiodarone Glucuronide (M16); 4-Aminobenzoylglycine; 4-Aminobenzoylglycine Glucuronide; Oxidation Product Of M3 M6; Amantadine M6 Glucuronide; 7-Amino Nitrozepam; L-arabinose; Arbutin; L-arginine; arsenite; arsenate; L-aspartate; atorvastatin-acid; atorvastatin-acyl-glucuronide / G2; atorvastatin-ether-glucuronide -G1; atorvastatin-lactone; atorvastatin-lactone-ether-glucuronide / G3; (Bis-(P-Hydroxyphenyl)-Pyridyl-2-Methane; Bis-(P-Hydroxy-Phenyl)-Pyridyl-2-Methane Glucuronide; BILR 355; BILR M10; BILR M12; BILR M14; BILR M15; BILR M16; BILR M7; Bosentan; Bosentan Glucuronide; Biotin; benzoate; Benzoic Acid Glucuronide; Benzamide; calcium(2+); S-carboxy ibuprofen; S-carboxy ibuprofen glucuronide.
Boundary reactions, extracellular space, both ways: Cob(I)alamin; Cob(II)alamin; Carbamazepine; Carbamazepine Glucuronide; Cadmium; CD6168; CD6168 Glucuronide; L-cysteinylglycine; Chloramphenicol; Chloramphenicol 3-Glucuronide; Citrate; Chloride; Celecoxib; Carboxycelecoxib; Carboxycelecoxib Glucuronide; Celecoxib Glucuronide; Clopidogrel Carboxylic Acid; Clopidogrel Acyl-Beta-D-Glucuronide; Carbon dioxide; Co2+; cerivastatin-M1; cerivastatin-M23; Cu2+; cerivastatin-M1-glucuronide; cerivastatin-M23-glucuronide; Cytidine; Clonazepam; Deaminated Amiodarone (M5); Deaminated Amiodarone Glucuronide (M14); 2-deoxyadenosine; Diclofenac; Diclofenac Acyl Glucuronide; Deoxycytidine; Di-N-Desethylamiodarone (DDEA); Di-N-Desethylamiodarone Glucuronide Conjugate (DDEA_Glc); Desmethylastemizole; Desmethylastemozole Glucuronide; Gemcitabine; 2,2-Difluorodeoxyuridine; Deoxyguanosine; 5,6-Dihydro-5-fluorouracil; 3-(2,3-Dihydroxyphenyl)propanoate; Digoxin; Digoxin 16-Glucuronide; Deoxyinosine; Deleobuvir; Deleobuvir Glucuronide; Dimethyl sulfide; Dimethyl sulfoxide; 5-O-Desmethyl Donepezil; 6-O-Desmethyldonepezil; Donepezil Metabolite M11; Donepezil Metabolite M12; Donepezil Metabolite M13; Donepezil Metabolite M14; Donepezil Metabolite M9; Etravarine Dihydroxylated (M4, M5, M6); Etravarine Dihydroxylated Glucuronide; Dihydroxyvoriconazole; Dihydroxyvoriconazole Glucuronide; Dopamine; 2-deoxy-D-ribose; Deoxyuridine; Dextrorphan; Dextrorphan O-Glucuronide; Efavirenz; Efavirenz Glucuronide; Eltrombopag; Eltrombopag Glucuronide (M2); Eltrombopag M3 (Glucuronide Conjugate); Eltrombopag M4 (Glucuronide Conjugate); Estradiol c; 17beta-estradiol 3-glucosiduronic acid; Estriol c; 16-Glucuronide-estriol; Estrone cytosol; estrone 3-glucosiduronic acid; Ethanolamine; Ethanol; Ezetimibe; Ezetimibe Glucuronide; Fe2+; Fe3+; Ferrichrome; Formate; D-Fructose; Fumarate; fluvastatin; fluvstatin-glucuronide; des-isopropyl-dihydro-fluvastatin-tetranor; des-isopropyl-dihydro-fluvastatin-tetranor-glucuronide; D-Galactose; D-Galactarate; galactitol; D-Galacturonate; D-Glucosamine; glycolaldehyde; glucuronide-conjugate of 3-methoxy-acetaminophen; D-glucose; D-gluconate; D-glucarate(2-); D-glucuronate; L-glutamine; Galantamine; Galantamine Glucuronide; L-glutamate; Glycine; Glycyl-L-asparagine; Glycyl-L-aspartate; glycine betaine; Glycerol; Glycerol 3-phosphate; Gly-Cys; Glycyl-L-glutamine; Glycyl-L-glutamate; Glycylleucine; Glycyl-L-methionine; Glycylphenylalanine; Glycylproline; Glycyl-L-tyrosine; Gemfibrozil; Gemfibrozil 1-O-Beta-Glucuronide; Gemfibrozil M1 (4-Ring Hydroxylated Metabolite); Gemfibrozil M2 (Benzyl Alcohol Metabolite); Gemfibrozil M3 (Benzoic Acid Metabolite); M3 Glucuronide; M2 Glucuronide; M1 Glucuronide; Guanosine; glucuronide-thiomethyl-acetaminophen conjugate; proton; Water; Hexadecanoate (n-C16:0); Hg2+; L-histidine; Hesperetin; Hesperetin 3,7-Diglucuronide; Hesperetin 3-O-Glucuronide (Aglycone Of Hesperidin); Hesperetin 3-O-Sulfate; Hesperetin 3-O-Glucuronide 7-Sulfate; Hesperetin 7-O-Glucuronide (Aglycone Of Hesperidin); Hesperetin 7-O-Sulfate; Hesperetin 7-O-Glucuronide 3-Sulfate; Hypoxanthine; ibuprofen-S; ibuprofen acyl glucuronide; L-isoleucine; Indomethacin; Indomethacin Glucuronide; Inosine.
Boundary reactions, extracellular space, both ways: Indinavir; Indanyl Glucuronide M1; Isosorbide 5-Mononitrate; Isosorbide 5-Mononitrate 2-Beta-D-Glucuronide; potassium; Ketoprofen (2-(3-Benzoylphenyl)Propionic Acid); Ketoprofen Glucuronide; D-lactate; L-lactate; L-leucine; Losartan-E3174/ losartan-M6; Losartan; Losartan-N1-glucuronide; Losartan-M4 (glucuronide derivative); Losartan-N2-glucuronide / Losartan-M7; L-lysine; L-malate; Maltose; Maltohexaose; maltotriose; D-Mannose; Midazolam; Midazolam Glucuronide; Midazolam-Glucuronide; methanol; D-Methionine; L-methionine; L-methionyl-L-alanine; L-methionine-R-sulfoxide; L-Methionine Sulfoxide; magnesium; Misonidazole; Misonidazole Glucuronide; Mn2+; D-Mannitol; Menaquinone 8; Morphine; Morphine 3-Glucuronide; Morphine 6-Glucuronide; Metronidazole; Metronidazole Beta-D-Glucuronide; Sodium; Nicotinate; Nicotinamide; Nitrosochloramphenicol; Ammonium; NMN; Nitrite; Nitrate; Nisoldipine (M5); Nisoldipine (M5) Glucuronide; Norverapamil; Norverapamil Glucuronide; Nitrazepam, Benzalin, Neozepam; O2; octadecanoate (n-C18:0); O-Desmethylepigalantamine; O-Desmethylepigalantamine Glucuronide; O-Desmethylgalantamine; O-Desmethylgalantamine Glucuronide; Etravarine Monohydroxylated (M1, M2, M3); Etravarine Monohydroxylated Glucuronide (M7); P-Hydroxyphenobarbital; Phenobarbital O-Glucuronide; Ornithine; Lead; p-Cresol; L-phenylalanine; Protoheme; p-hydroxyphenylpropionic acid; 3-(3-Hydroxyphenyl)Propionate Glucuronide; Phenacetin Glucuronide; hydrogenphosphate; Pimelate; (R)-Pantothenate; Diphosphate; Phenylpropanoate; L-proline; Probenecid; Probenecid Acyl Beta-D-Glucuronide; Prontosil; Prontosil Glucuronide; Propranolol; Propranolol Glucuronide; Paroxetine Mi; Paroxetine Mii; Paroxetine Mii Glucuronide; Paroxetine Mi Glucuronide; Putrescine; pitavastatin; pitavastatin-glucuronide; pravastatin; pravastatin glucuronide; R406; Lactam N-Glucuronide Of R406; R529; Glucuronide R529; R788 (Fostamatinib); Regorafenib; regorafenib-N-ß-glucuronide; Repaglinide; Repaglinide Acyl-Beta-D-Glucuronide; D-ribose; L-Rhamnose; SKF 104557 (N-Despropyl Ropinirole); SKF 104557 Carbamyl Glucuronide; SKF 96990; SKF 96990 Glucuronide; Hydroxy Ropinirole; SKF 89124 Glucuronide; rosuvastatin; rosuvastatin-glucuronide; Salicin; Sb-611855 (Intermediate Of M3); Sb_Y (Intermediate Of M4); D-glucitol; SCH 488128; SCH 57871; SCH 57871 Glucuronide; selenate; selenite; D-serine; L-serine; Nw 1689 (N-Dealkylated Safinamide); Nw 1689 Acyl Glucuronide; Sulfathiazole; Sulfathiazole Glucuronide; Siroheme; simvastatin-acyl-glucuronide; 2-Sulfamoylacetylphenol; 2-Sulfamoylacetylphenol Glucuronide; simvastatin dihydroxy acid form; SN-38; SN38 glucuronide; sulfate; Spermidine; Sulfinpyrazone; Sulfinpyrazone Glucuronide; Sulfinpyrazone Sulfone; Sulfinpyrazone Sulfone Glucuronide; Sitagliptin; Sitagliptin M3 (Ether Glucuronide Conjugate Of A Hydroxylated Derivative); Sitagliptin M4 (N-Carbomyl Glucuronide Conjugate); Succinate; Sucrose; N-(2-Methyl-3-Chlorophenyl)-Anthranilic Acid; Taurine; Troglitazone; Troglitazone Glucuronide; Thiamin.
Boundary reactions, extracellular space, both ways: L-threonine; thiomethyl-sulphoxide-conjugate-acetaminophen; Thymidine; Tolfenamic Acid; Tolfenamic Acid 1A; Tolfenamic Acid 1B; Tolfenamic Acid 1X; Tolfenamic Acid 2; Tolfenamic Acid 2A; Tolfenamic Acid 3; Tolfenamic Acid 4; N-(2-Hydroxymethyl-3-Chlorophenyl)-Anthranilic Acid; N-(2-Hydroxymethyl-3-Chloro-4-Hydroxyphenyl)-Anthranilic Acid; N-(2-Formyl-3-Chlorophenyl) Anthranilic Acid; N-(2-Methyl-3- Chloro-4-Hydroxyphenyl)-Anthranilic Acid; Tolfenamic Acid M4A; N-(2-Methyl-3-Chloro-5-Hydroxyphenyl)-Anthranilic Acid; Tolfenamic Acid M5A; Tolfenamic Acid M5B; N-(2-Carboxy-3-Chlorophenyl)-Anthranilic Acid; N-(2-Methyl-3-Chloro-4-Metoxyphenyl)-Anthranilic Acid; Telmisartan; Telmisartan Glucuronide; trimethylamine; thiomethyl-conjugate-acetaminophen; Trimethylamine N-oxide; Tolcapone; Tolcapone N-Acetyl Amino Metabolite; Tolcapone N-Acetyl Amino Glucuronide; Tolcapone Amine Derivative; Tolcapone Amine Glucuronide; Tolcapone 3-Beta-D-Glucuronide; Tempol 1-O-Glucuronide And 4-O-Glucoside; Tempol 4-O-Glucoside; Tempol 4-O-Glucuronide; Tempol Hydroxylamine; Trehalose; L-tryptophan; thiomethyl-sulphoxide-acetaminophen-glucuronide; thiosulfate(2-); tetradecanoate (n-C14:0); L-tyrosine; uracil; Uridine; L-valine; Xanthine; aldehydo-D-xylose; Zinc.

Genes: BD80_RS06665, BD80_RS19040, BD80_RS12450, BD80_RS03260, BD80_RS09275, BD80_RS18510, BD80_RS02215, BD80_RS04020, BD80_RS00820, BD80_RS06805, BD80_RS14715, BD80_RS02225, BD80_RS10165, BD80_RS20020, BD80_RS06630, BD80_RS05065, BD80_RS13265, BD80_RS0121730, BD80_RS05040, BD80_RS0126105, BD80_RS12400, BD80_RS13270, BD80_RS05410, BD80_RS05865, BD80_RS21395, BD80_RS18500, BD80_RS05055, BD80_RS04120, BD80_RS05045, BD80_RS13250, BD80_RS20690, BD80_RS05130, BD80_RS21400, BD80_RS09315, BD80_RS07370, BD80_RS0121990, BD80_RS04015, BD80_RS05075, BD80_RS05060, BD80_RS05140, BD80_RS01710, BD80_RS01965, BD80_RS06110, BD80_RS05100, BD80_RS07980, BD80_RS04125, BD80_RS05050, BD80_RS05415, BD80_RS04115, BD80_RS05185, BD80_RS05120, BD80_RS01960, BD80_RS11920, BD80_RS20095, BD80_RS10580, BD80_RS02500, BD80_RS05095, BD80_RS13255, BD80_RS05110, BD80_RS16035, BD80_RS05520, BD80_RS08725, BD80_RS05035, BD80_RS05080, BD80_RS13725, BD80_RS05105, BD80_RS05155, BD80_RS05085, BD80_RS06800, BD80_RS07965, BD80_RS06115, BD80_RS01970, BD80_RS19740, BD80_RS05070, BD80_RS05010, BD80_RS02495, BD80_RS13260, BD80_RS05125, BD80_RS0126100, BD80_RS0121985, BD80_RS04805, BD80_RS05015, BD80_RS05115, BD80_RS0126095, BD80_RS10790, BD80_RS20000, BD80_RS05145, BD80_RS16165, BD80_RS05090, BD80_RS06810, BD80_RS05150, BD80_RS09725, BD80_RS04135, BD80_RS07975, BD80_RS06755, BD80_RS04130, BD80_RS05500, BD80_RS08485